One subsystem of AGORA2 Blautia torques ERR1022479, a genome-scale metabolic model of Blautia torques ERR1022479, version 2.01: 182 reactions and 41 genes (part 2 of 2).

- CTP + H+ + 1,2-dianteisoheptadecanoyl-sn-glycerol 3-phosphate (14-methyl-hexadecanoyl, anteiso-C17) -> CDP-1,2-dianteisoheptadecanoylglycerol (14-methyl-hexadecanoyl, anteiso-C17) + Diphosphate in the cytosol. anteisoheptadecanoyl-phosphatidate cytidylyltransferase (EC 2.7.7.41), encoded by ERR1022479.contigs.RAST.CDS.1296 or ERR1022479.contigs.RAST.CDS.1896.
- CDP-1,2-dianteisoheptadecanoylglycerol (14-methyl-hexadecanoyl, anteiso-C17) + Glycerol 3-phosphate -> CMP + H+ + Phosphatidylglycerophosphate (14-methyl-hexadecanoyl, anteiso-C17) in the cytosol. anteisoheptadecanoyl-CDPdiacylglycerolsn-glycerol-3-phosphate 3-phosphatidyltransferase (EC 2.7.8.5), encoded by ERR1022479.contigs.RAST.CDS.2399 or ERR1022479.contigs.RAST.CDS.3876 or ERR1022479.contigs.RAST.CDS.1620.
- H2O + Phosphatidylglycerophosphate (14-methyl-hexadecanoyl, anteiso-C17) -> Phosphatidylglycerol (14-methyl-hexadecanoyl, anteiso-C17) + phosphate in the cytosol. anteisoheptadecanoyl-Phosphatidylglycerophosphate phosphohydrolase (EC 3.1.3.27), encoded by ERR1022479.contigs.RAST.CDS.5563 or ERR1022479.contigs.RAST.CDS.3350.
- CDP-1,2-dianteisoheptadecanoylglycerol (14-methyl-hexadecanoyl, anteiso-C17) + L-serine -> CMP + H+ + Phosphatidylserine (14-methyl-hexadecanoyl, anteiso-C17) in the cytosol. anteisoheptadecanoyl-CDPdiacylglycerol-serine O-phosphatidyltransferase (EC 2.7.8.8), encoded by ERR1022479.contigs.RAST.CDS.3557 or ERR1022479.contigs.RAST.CDS.1101.
- H+ + Phosphatidylserine (14-methyl-hexadecanoyl, anteiso-C17) -> CO2 + Phosphatidylethanolamine (14-methyl-hexadecanoyl, anteiso-C17) in the cytosol. anteisoheptadecanoyl-phosphatidylserine decarboxylase (EC 4.1.1.65), encoded by ERR1022479.contigs.RAST.CDS.1102 or ERR1022479.contigs.RAST.CDS.3556.
- Glycerol 3-phosphate + H+ + fa1coa,Iso-C14:0 CoA Isotetradecanoyl-CoA -> 1-isotetradecanoyl-sn-glycerol 3-phosphate (12-methyl-tridecanoyl, iso-C14) + CoA in the cytosol. isotetradecanoyl-glycerol-3-phosphate O-acyltransferase (EC 2.3.1.15), encoded by (ERR1022479.contigs.RAST.CDS.3984 or ERR1022479.contigs.RAST.CDS.4586) and (ERR1022479.contigs.RAST.CDS.2419 or ERR1022479.contigs.RAST.CDS.1510 or ERR1022479.contigs.RAST.CDS.3404).
- 1-isotetradecanoyl-sn-glycerol 3-phosphate (12-methyl-tridecanoyl, iso-C14) + fa1coa,Iso-C14:0 CoA Isotetradecanoyl-CoA -> CoA + H+ + 1,2-diisotetradecanoyl-sn-glycerol 3-phosphate (12-methyl-tridecanoyl, iso-C14) in the cytosol. isotetradecanoyl-1-acylglycerol-3-phosphate O-acyltransferase (EC 2.3.1.51), encoded by ERR1022479.contigs.RAST.CDS.1954 or ERR1022479.contigs.RAST.CDS.2824 or ERR1022479.contigs.RAST.CDS.4060 or ERR1022479.contigs.RAST.CDS.2787.
- CTP + H+ + 1,2-diisotetradecanoyl-sn-glycerol 3-phosphate (12-methyl-tridecanoyl, iso-C14) -> CDP-1,2-diisotetradecanoylglycerol (12-methyl-tridecanoyl, iso-C14) + Diphosphate in the cytosol. isotetradecanoyl-phosphatidate cytidylyltransferase (EC 2.7.7.41), encoded by ERR1022479.contigs.RAST.CDS.1296 or ERR1022479.contigs.RAST.CDS.1896.
- CDP-1,2-diisotetradecanoylglycerol (12-methyl-tridecanoyl, iso-C14) + Glycerol 3-phosphate -> CMP + H+ + Phosphatidylglycerophosphate (12-methyltridecanoyl, iso-C14) in the cytosol. isotetradecanoyl-CDPdiacylglycerolsn-glycerol-3-phosphate 3-phosphatidyltransferase (EC 2.7.8.5), encoded by ERR1022479.contigs.RAST.CDS.1620 or ERR1022479.contigs.RAST.CDS.3876 or ERR1022479.contigs.RAST.CDS.2399.
- H2O + Phosphatidylglycerophosphate (12-methyltridecanoyl, iso-C14) -> Phosphatidylglycerol (12-methyltridecanoyl, iso-C14) + phosphate in the cytosol. isotetradecanoyl-Phosphatidylglycerophosphate phosphohydrolase (EC 3.1.3.27), encoded by ERR1022479.contigs.RAST.CDS.3350 or ERR1022479.contigs.RAST.CDS.5563.
- CDP-1,2-diisotetradecanoylglycerol (12-methyl-tridecanoyl, iso-C14) + L-serine -> CMP + H+ + Phosphatidylserine (12-methyl-tridecanoyl, iso-C14) in the cytosol. isotetradecanoyl-CDPdiacylglycerol-serine O-phosphatidyltransferase (EC 2.7.8.8), encoded by ERR1022479.contigs.RAST.CDS.3557 or ERR1022479.contigs.RAST.CDS.1101.
- H+ + Phosphatidylserine (12-methyl-tridecanoyl, iso-C14) -> CO2 + Phosphatidylethanolamine (12-methyl-tridecanoyl, iso-C14) in the cytosol. isotetradecanoyl-phosphatidylserine decarboxylase (EC 4.1.1.65), encoded by ERR1022479.contigs.RAST.CDS.3556 or ERR1022479.contigs.RAST.CDS.1102.
- Glycerol 3-phosphate + H+ + fa3coa,Iso-C15:0 CoA Isopentadecanoyl-CoA -> 1-isopentadecanoyl-sn-glycerol 3-phosphate (13-methyl-tetradecanoyl, iso-C15) + CoA in the cytosol. isopentadecanoyl-glycerol-3-phosphate O-acyltransferase (EC 2.3.1.15), encoded by (ERR1022479.contigs.RAST.CDS.4586 or ERR1022479.contigs.RAST.CDS.3984) and (ERR1022479.contigs.RAST.CDS.2419 or ERR1022479.contigs.RAST.CDS.1510 or ERR1022479.contigs.RAST.CDS.3404).
- 1-isopentadecanoyl-sn-glycerol 3-phosphate (13-methyl-tetradecanoyl, iso-C15) + fa3coa,Iso-C15:0 CoA Isopentadecanoyl-CoA -> CoA + H+ + 1,2-diisopentadecanoyl-sn-glycerol 3-phosphate (13-methyl-tetradecanoyl, iso-C15) in the cytosol. isopentadecanoyl-1-acylglycerol-3-phosphate O-acyltransferase (EC 2.3.1.51), encoded by ERR1022479.contigs.RAST.CDS.2787 or ERR1022479.contigs.RAST.CDS.4060 or ERR1022479.contigs.RAST.CDS.2824 or ERR1022479.contigs.RAST.CDS.1954.
- CTP + H+ + 1,2-diisopentadecanoyl-sn-glycerol 3-phosphate (13-methyl-tetradecanoyl, iso-C15) -> CDP-1,2-diisopentadecanoylglycerol (13-methyl-tetradecanoyl, iso-C15) + Diphosphate in the cytosol. isopentadecanoyl-phosphatidate cytidylyltransferase (EC 2.7.7.41), encoded by ERR1022479.contigs.RAST.CDS.1296 or ERR1022479.contigs.RAST.CDS.1896.
- CDP-1,2-diisopentadecanoylglycerol (13-methyl-tetradecanoyl, iso-C15) + Glycerol 3-phosphate -> CMP + H+ + Phosphatidylglycerophosphate (13-methyltetradecanoyl, iso-C15) in the cytosol. isopentadecanoyl-CDPdiacylglycerolsn-glycerol-3-phosphate 3-phosphatidyltransferase (EC 2.7.8.5), encoded by ERR1022479.contigs.RAST.CDS.3876 or ERR1022479.contigs.RAST.CDS.1620 or ERR1022479.contigs.RAST.CDS.2399.
- H2O + Phosphatidylglycerophosphate (13-methyltetradecanoyl, iso-C15) -> Phosphatidylglycerol (13-methyltetradecanoyl, iso-C15) + phosphate in the cytosol. isopentadecanoyl-Phosphatidylglycerophosphate phosphohydrolase (EC 3.1.3.27), encoded by ERR1022479.contigs.RAST.CDS.5563 or ERR1022479.contigs.RAST.CDS.3350.
- CDP-1,2-diisopentadecanoylglycerol (13-methyl-tetradecanoyl, iso-C15) + L-serine -> CMP + H+ + Phosphatidylserine (13-methyl-tetradecanoyl, iso-C15) in the cytosol. isopentadecanoyl-CDPdiacylglycerol-serine O-phosphatidyltransferase (EC 2.7.8.8), encoded by ERR1022479.contigs.RAST.CDS.3557 or ERR1022479.contigs.RAST.CDS.1101.
- H+ + Phosphatidylserine (13-methyl-tetradecanoyl, iso-C15) -> CO2 + Phosphatidylethanolamine (13-methyl-tetradecanoyl, iso-C15) in the cytosol. isopentadecanoyl-phosphatidylserine decarboxylase (EC 4.1.1.65), encoded by ERR1022479.contigs.RAST.CDS.3556 or ERR1022479.contigs.RAST.CDS.1102.
- Glycerol 3-phosphate + H+ + fa6coa,Iso-C16:0 CoA Isohexadecanoyl-CoA -> 1-isohexadecanoyl-sn-glycerol 3-phosphate (14-methyl-pentadecanoyl, iso-C16) + CoA in the cytosol. isohexadecanoyl-glycerol-3-phosphate O-acyltransferase (EC 2.3.1.15), encoded by (ERR1022479.contigs.RAST.CDS.1510 or ERR1022479.contigs.RAST.CDS.3404 or ERR1022479.contigs.RAST.CDS.2419) and (ERR1022479.contigs.RAST.CDS.3984 or ERR1022479.contigs.RAST.CDS.4586).
- 1-isohexadecanoyl-sn-glycerol 3-phosphate (14-methyl-pentadecanoyl, iso-C16) + fa6coa,Iso-C16:0 CoA Isohexadecanoyl-CoA -> CoA + H+ + 1,2-diisohexadecanoyl-sn-glycerol 3-phosphate (14-methyl-pentadecanoyl, iso-C16) in the cytosol. isohexadecanoyl-1-acylglycerol-3-phosphate O-acyltransferase (EC 2.3.1.51), encoded by ERR1022479.contigs.RAST.CDS.2787 or ERR1022479.contigs.RAST.CDS.4060 or ERR1022479.contigs.RAST.CDS.2824 or ERR1022479.contigs.RAST.CDS.1954.
- CTP + H+ + 1,2-diisohexadecanoyl-sn-glycerol 3-phosphate (14-methyl-pentadecanoyl, iso-C16) -> CDP-1,2-diisohexadecanoylglycerol (14-methyl-pentadecanoyl, iso-C16) + Diphosphate in the cytosol. isohexadecanoyl-phosphatidate cytidylyltransferase (EC 2.7.7.41), encoded by ERR1022479.contigs.RAST.CDS.1896 or ERR1022479.contigs.RAST.CDS.1296.
- CDP-1,2-diisohexadecanoylglycerol (14-methyl-pentadecanoyl, iso-C16) + Glycerol 3-phosphate -> CMP + H+ + Phosphatidylglycerophosphate (14-methylpentadecanoyl, iso-C16) in the cytosol. isohexadecanoyl-CDPdiacylglycerolsn-glycerol-3-phosphate 3-phosphatidyltransferase (EC 2.7.8.5), encoded by ERR1022479.contigs.RAST.CDS.2399 or ERR1022479.contigs.RAST.CDS.1620 or ERR1022479.contigs.RAST.CDS.3876.
- H2O + Phosphatidylglycerophosphate (14-methylpentadecanoyl, iso-C16) -> Phosphatidylglycerol (14-methylpentadecanoyl, iso-C16) + phosphate in the cytosol. isohexadecanoyl-Phosphatidylglycerophosphate phosphohydrolase (EC 3.1.3.27), encoded by ERR1022479.contigs.RAST.CDS.3350 or ERR1022479.contigs.RAST.CDS.5563.
- CDP-1,2-diisohexadecanoylglycerol (14-methyl-pentadecanoyl, iso-C16) + L-serine -> CMP + H+ + Phosphatidylserine (14-methyl-pentadecanoyl, iso-C16) in the cytosol. isohexadecanoyl-CDPdiacylglycerol-serine O-phosphatidyltransferase (EC 2.7.8.8), encoded by ERR1022479.contigs.RAST.CDS.1101 or ERR1022479.contigs.RAST.CDS.3557.
- H+ + Phosphatidylserine (14-methyl-pentadecanoyl, iso-C16) -> CO2 + Phosphatidylethanolamine (14-methyl-pentadecanoyl, iso-C16) in the cytosol. isohexadecanoyl-phosphatidylserine decarboxylase (EC 4.1.1.65), encoded by ERR1022479.contigs.RAST.CDS.3556 or ERR1022479.contigs.RAST.CDS.1102.
- Glycerol 3-phosphate + fa11coa, Iso-C17:0 CoA Isoheptadecanoyl-CoA -> 1-isoheptadecanoyl-sn-glycerol 3-phosphate (15-methyl-hexadecanoyl, iso-C17) + CoA in the cytosol. isoheptadecanoyl-glycerol-3-phosphate O-acyltransferase (EC 2.3.1.15), encoded by (ERR1022479.contigs.RAST.CDS.2419 or ERR1022479.contigs.RAST.CDS.3404 or ERR1022479.contigs.RAST.CDS.1510) and (ERR1022479.contigs.RAST.CDS.4586 or ERR1022479.contigs.RAST.CDS.3984).
- 1-isoheptadecanoyl-sn-glycerol 3-phosphate (15-methyl-hexadecanoyl, iso-C17) + fa11coa, Iso-C17:0 CoA Isoheptadecanoyl-CoA -> CoA + 1,2-diisoheptadecanoyl-sn-glycerol 3-phosphate (15-methyl-hexadecanoyl, iso-C17) in the cytosol. isoheptadecanoyl-1-acylglycerol-3-phosphate O-acyltransferase (EC 2.3.1.51), encoded by ERR1022479.contigs.RAST.CDS.2824 or ERR1022479.contigs.RAST.CDS.1954 or ERR1022479.contigs.RAST.CDS.2787 or ERR1022479.contigs.RAST.CDS.4060.
- CTP + H+ + 1,2-diisoheptadecanoyl-sn-glycerol 3-phosphate (15-methyl-hexadecanoyl, iso-C17) -> CDP-1,2-diisoheptadecanoylglycerol (15-methyl-hexadecanoyl, iso-C17) + Diphosphate in the cytosol. isoheptadecanoyl-phosphatidate cytidylyltransferase (EC 2.7.7.41), encoded by ERR1022479.contigs.RAST.CDS.1296 or ERR1022479.contigs.RAST.CDS.1896.
- CDP-1,2-diisoheptadecanoylglycerol (15-methyl-hexadecanoyl, iso-C17) + Glycerol 3-phosphate -> CMP + H+ + Phosphatidylglycerophosphate (15-methyl-hexadecanoyl, iso-C17) in the cytosol. isoheptadecanoyl-CDPdiacylglycerolsn-glycerol-3-phosphate 3-phosphatidyltransferase (EC 2.7.8.5), encoded by ERR1022479.contigs.RAST.CDS.2399 or ERR1022479.contigs.RAST.CDS.1620 or ERR1022479.contigs.RAST.CDS.3876.
- H2O + Phosphatidylglycerophosphate (15-methyl-hexadecanoyl, iso-C17) -> Phosphatidylglycerol (15-methyl-hexadecanoyl, iso-C17) + phosphate in the cytosol. isoheptadecanoyl-Phosphatidylglycerophosphate phosphohydrolase (EC 3.1.3.27), encoded by ERR1022479.contigs.RAST.CDS.3350 or ERR1022479.contigs.RAST.CDS.5563.
- CDP-1,2-diisoheptadecanoylglycerol (15-methyl-hexadecanoyl, iso-C17) + L-serine -> CMP + H+ + Phosphatidylserine (15-methyl-hexadecanoyl, iso-C17) in the cytosol. isoheptadecanoyl-CDPdiacylglycerol-serine O-phosphatidyltransferase (EC 2.7.8.8), encoded by ERR1022479.contigs.RAST.CDS.3557 or ERR1022479.contigs.RAST.CDS.1101.
- H+ + Phosphatidylserine (15-methyl-hexadecanoyl, iso-C17) -> CO2 + Phosphatidylethanolamine (15-methyl-hexadecanoyl, iso-C17) in the cytosol. isoheptadecanoyl-phosphatidylserine decarboxylase (EC 4.1.1.65), encoded by ERR1022479.contigs.RAST.CDS.3556 or ERR1022479.contigs.RAST.CDS.1102.
- CTP + Glycerol 3-phosphate + H+ -> CDPglycerol + Diphosphate in the cytosol. glycerol-3-phosphate cytidylyltransferase (EC 2.7.7.39), no gene assigned.
- Glycerol 3-phosphate + NAD+ <-> Dihydroxyacetone phosphate + H+ + NADH in the cytosol. Glycerol-3-Phosphate Dehydrogenase (NAD) (EC 1.1.1.94), encoded by ERR1022479.contigs.RAST.CDS.2418 or ERR1022479.contigs.RAST.CDS.3405.
- Glycerol 3-phosphate + NADP+ -> Dihydroxyacetone phosphate + H+ + NADPH in the cytosol. glycerol-3-phosphate dehydrogenase (NADP) (EC 1.1.1.94), encoded by ERR1022479.contigs.RAST.CDS.3405 or ERR1022479.contigs.RAST.CDS.2418.
- CDP-1,2-ditetradecanoylglycerol + L-serine -> CMP + H+ + phosphatidylserine (ditetradecanoyl, n-C14:0) in the cytosol. Phosphatidylserine syntase (n-C14:0) (EC 2.7.8.8), encoded by ERR1022479.contigs.RAST.CDS.1101 or ERR1022479.contigs.RAST.CDS.3557.
- H+ + phosphatidylserine (ditetradecanoyl, n-C14:0) -> CO2 + phosphatidylethanolamine (ditetradecanoyl, n-C14:0) in the cytosol. Phosphatidylserine decarboxylase (n-C14:0) (EC 4.1.1.65), encoded by ERR1022479.contigs.RAST.CDS.1102 or ERR1022479.contigs.RAST.CDS.3556.
- 1,2-Dianteisopentadecanoyl-sn-glycerol + UDPglucose <-> H+ + Monoglucosyl-1,2 dianteisopentadecanoylglycerol + UDP in the cytosol. anteisopentadecanoyl-UDP-glucosyltransferase (monoglucosyl), encoded by ERR1022479.contigs.RAST.CDS.1511.
- Monoglucosyl-1,2 dianteisopentadecanoylglycerol + UDPglucose <-> Diglucosyl-1,2 dianteisopentadecanoylglycerol + H+ + UDP in the cytosol. anteisopentadecanoyl-UDP-glucosyltransferase (diglucosyl), encoded by ERR1022479.contigs.RAST.CDS.1511.
- 1,2-Diacyl-sn-glycerol (didodecanoyl, n-C12:0) + ATP -> ADP + H+ + 1,2-didodecanoyl-sn-glycerol 3-phosphate in the cytosol. diacylglycerol kinase (n-C12:0) (EC 2.7.1.107), encoded by ERR1022479.contigs.RAST.CDS.4345 or ERR1022479.contigs.RAST.CDS.2247.
- 1,2-Diacyl-sn-glycerol (ditetradecanoyl, n-C14:0) + ATP -> ADP + H+ + 1,2-ditetradecanoyl-sn-glycerol 3-phosphate in the cytosol. diacylglycerol kinase (n-C14:0) (EC 2.7.1.107), encoded by ERR1022479.contigs.RAST.CDS.2247 or ERR1022479.contigs.RAST.CDS.4345.
- 1,2-Diacyl-sn-glycerol (ditetradec-7-enoyl, n-C14:1) + ATP -> ADP + H+ + 1,2-ditetradec-7-enoyl-sn-glycerol 3-phosphate in the cytosol. diacylglycerol kinase (n-C14:1) (EC 2.7.1.107), encoded by ERR1022479.contigs.RAST.CDS.2247 or ERR1022479.contigs.RAST.CDS.4345.
- 1,2-Diacyl-sn-glycerol (dihexadecanoyl, n-C16:0) + ATP -> ADP + H+ + 1,2-dihexadecanoyl-sn-glycerol 3-phosphate in the cytosol. diacylglycerol kinase (n-C16:0) (EC 2.7.1.107), encoded by ERR1022479.contigs.RAST.CDS.4345 or ERR1022479.contigs.RAST.CDS.2247.
- 1,2-Diacyl-sn-glycerol (dihexadec-9-enoyl, n-C16:1) + ATP -> ADP + H+ + 1,2-dihexadec-9-enoyl-sn-glycerol 3-phosphate in the cytosol. diacylglycerol kinase (n-C16:1) (EC 2.7.1.107), encoded by ERR1022479.contigs.RAST.CDS.2247 or ERR1022479.contigs.RAST.CDS.4345.
- 1,2-Diacyl-sn-glycerol (dioctadecanoyl, n-C18:0) + ATP -> ADP + H+ + 1,2-dioctadecanoyl-sn-glycerol 3-phosphate in the cytosol. diacylglycerol kinase (n-C18:0) (EC 2.7.1.107), encoded by ERR1022479.contigs.RAST.CDS.2247 or ERR1022479.contigs.RAST.CDS.4345.
- 1,2-Diacyl-sn-glycerol (dioctadec-11-enoyl, n-C18:1) + ATP -> ADP + H+ + 1,2-dioctadec-11-enoyl-sn-glycerol 3-phosphate in the cytosol. diacylglycerol kinase (n-C18:1) (EC 2.7.1.107), encoded by ERR1022479.contigs.RAST.CDS.2247 or ERR1022479.contigs.RAST.CDS.4345.
- sn-Glycero-3-phosphocholine + H2O -> Choline + Glycerol 3-phosphate + H+ in the cytosol. Glycerophosphodiester Phosphodiesterase (Glycerophosphocholine) (EC 3.1.4.2, 3.1.4.46), encoded by ERR1022479.contigs.RAST.CDS.5122 or ERR1022479.contigs.RAST.CDS.2933.
- 1,2-Dianteisoheptadecanoyl-sn-glycerol + ATP -> ADP + H+ + 1,2-dianteisoheptadecanoyl-sn-glycerol 3-phosphate (14-methyl-hexadecanoyl, anteiso-C17) in the cytosol. anteisoheptadecanoyl-Diacylglycerol kinase (EC 2.7.1.107), encoded by ERR1022479.contigs.RAST.CDS.4345 or ERR1022479.contigs.RAST.CDS.2247.
- 1,2-Dianteisopentadecanoyl-sn-glycerol + ATP -> ADP + H+ + 1,2-dianteisopentadecanoyl-sn-glycerol 3-phosphate (12-methyl-tetradecanoyl, anteiso-C15) in the cytosol. anteisopentadecanoyl-Diacylglycerol kinase (EC 2.7.1.107), encoded by ERR1022479.contigs.RAST.CDS.2247 or ERR1022479.contigs.RAST.CDS.4345.
- 1,2-Diisoheptadecanoyl-sn-glycerol + ATP -> ADP + H+ + 1,2-diisoheptadecanoyl-sn-glycerol 3-phosphate (15-methyl-hexadecanoyl, iso-C17) in the cytosol. isoheptadecanoyl-Diacylglycerol kinase (EC 2.7.1.107), encoded by ERR1022479.contigs.RAST.CDS.4345 or ERR1022479.contigs.RAST.CDS.2247.
- 1,2-Diisohexadecanoyl-sn-glycerol + ATP -> ADP + H+ + 1,2-diisohexadecanoyl-sn-glycerol 3-phosphate (14-methyl-pentadecanoyl, iso-C16) in the cytosol. isohexadecanoyl-Diacylglycerol kinase (EC 2.7.1.107), encoded by ERR1022479.contigs.RAST.CDS.2247 or ERR1022479.contigs.RAST.CDS.4345.
- 1,2-Diisopentadecanoyl-sn-glycerol + ATP -> ADP + H+ + 1,2-diisopentadecanoyl-sn-glycerol 3-phosphate (13-methyl-tetradecanoyl, iso-C15) in the cytosol. isopentadecanoyl-Diacylglycerol kinase (EC 2.7.1.107), encoded by ERR1022479.contigs.RAST.CDS.2247 or ERR1022479.contigs.RAST.CDS.4345.
- 1,2-Diisotetradecanoyl-sn-glycerol + ATP -> ADP + H+ + 1,2-diisotetradecanoyl-sn-glycerol 3-phosphate (12-methyl-tridecanoyl, iso-C14) in the cytosol. isotetradecanoyl-Diacylglycerol kinase (EC 2.7.1.107), encoded by ERR1022479.contigs.RAST.CDS.4345 or ERR1022479.contigs.RAST.CDS.2247.
- 1-Acyl-sn-glycero-3-phosphoethanolamine (n-C12:0) + H2O -> laurate + sn-Glycero-3-phosphoethanolamine + H+ in the cytosol. Lysophospholipase L1 (2-acylglycerophosphoethanolamine, n-C12:0) (EC 3.1.1.5), encoded by ERR1022479.contigs.RAST.CDS.5616 or ERR1022479.contigs.RAST.CDS.3652.
- sn-Glycero-3-phosphoethanolamine + H2O -> Ethanolamine + Glycerol 3-phosphate + H+ in the cytosol. Glycerophosphodiester phosphodiesterase (Glycerophosphoethanolamine) (EC 3.1.4.46), encoded by ERR1022479.contigs.RAST.CDS.2933 or ERR1022479.contigs.RAST.CDS.5122.
- 1-Acyl-sn-glycero-3-phosphoethanolamine (n-C14:0) + H2O -> sn-Glycero-3-phosphoethanolamine + H+ + tetradecanoate (n-C14:0) in the cytosol. Lysophospholipase L1 (2-acylglycerophosphoethanolamine, n-C14:0) (EC 3.1.1.5), encoded by ERR1022479.contigs.RAST.CDS.5616 or ERR1022479.contigs.RAST.CDS.3652.
- 1-Acyl-sn-glycero-3-phosphoethanolamine (n-C14:1) + H2O -> sn-Glycero-3-phosphoethanolamine + H+ + tetradecenoate (n-C14:1) in the cytosol. Lysophospholipase L1 (2-acylglycerophosphoethanolamine, n-C14:1) (EC 3.1.1.5), encoded by ERR1022479.contigs.RAST.CDS.5616 or ERR1022479.contigs.RAST.CDS.3652.
- 1-Acyl-sn-glycero-3-phosphoethanolamine (n-C16:0) + H2O -> sn-Glycero-3-phosphoethanolamine + H+ + Hexadecanoate (n-C16:0) in the cytosol. Lysophospholipase L1 (2-acylglycerophosphoethanolamine, n-C16:0) (EC 3.1.1.5), encoded by ERR1022479.contigs.RAST.CDS.5616 or ERR1022479.contigs.RAST.CDS.3652.
- 1-Acyl-sn-glycero-3-phosphoethanolamine (n-C16:1) + H2O -> sn-Glycero-3-phosphoethanolamine + H+ + Hexadecenoate (n-C16:1) in the cytosol. Lysophospholipase L1 (2-acylglycerophosphoethanolamine, n-C16:1) (EC 3.1.1.5), encoded by ERR1022479.contigs.RAST.CDS.5616 or ERR1022479.contigs.RAST.CDS.3652.
- 1-Acyl-sn-glycero-3-phosphoethanolamine (n-C18:0) + H2O -> sn-Glycero-3-phosphoethanolamine + H+ + octadecanoate (n-C18:0) in the cytosol. Lysophospholipase L1 (2-acylglycerophosphoethanolamine, n-C18:0) (EC 3.1.1.5), encoded by ERR1022479.contigs.RAST.CDS.5616 or ERR1022479.contigs.RAST.CDS.3652.
- 1-Acyl-sn-glycero-3-phosphoethanolamine (n-C18:1) + H2O -> sn-Glycero-3-phosphoethanolamine + H+ + octadecenoate (n-C18:1) in the cytosol. Lysophospholipase L1 (2-acylglycerophosphoethanolamine, n-C18:1) (EC 3.1.1.5), encoded by ERR1022479.contigs.RAST.CDS.5616 or ERR1022479.contigs.RAST.CDS.3652.
- 1-Acyl-sn-glycero-3-phosphoglycerol (n-C12:0) + H2O -> laurate + Glycerophosphoglycerol + H+ in the cytosol. Lysophospholipase L1 (2-acylglycerophosphoglycerol, n-C12:0) (EC 3.1.1.5), encoded by ERR1022479.contigs.RAST.CDS.5616 or ERR1022479.contigs.RAST.CDS.3652.
- Glycerophosphoglycerol + H2O -> Glycerol 3-phosphate + Glycerol + H+ in the cytosol. Glycerophosphodiester phosphodiesterase (Glycerophosphoglycerol) (EC 3.1.4.46), encoded by ERR1022479.contigs.RAST.CDS.5122 or ERR1022479.contigs.RAST.CDS.2933.
- 1-Acyl-sn-glycero-3-phosphoglycerol (n-C14:0) + H2O -> Glycerophosphoglycerol + H+ + tetradecanoate (n-C14:0) in the cytosol. Lysophospholipase L1 (2-acylglycerophosphoglycerol, n-C14:0) (EC 3.1.1.5), encoded by ERR1022479.contigs.RAST.CDS.5616 or ERR1022479.contigs.RAST.CDS.3652.
- 1-Acyl-sn-glycero-3-phosphoglycerol (n-C14:1) + H2O -> Glycerophosphoglycerol + H+ + tetradecenoate (n-C14:1) in the cytosol. Lysophospholipase L1 (2-acylglycerophosphoglycerol, n-C14:1) (EC 3.1.1.5), encoded by ERR1022479.contigs.RAST.CDS.5616 or ERR1022479.contigs.RAST.CDS.3652.
- 1-Acyl-sn-glycero-3-phosphoglycerol (n-C16:0) + H2O -> Glycerophosphoglycerol + H+ + Hexadecanoate (n-C16:0) in the cytosol. Lysophospholipase L1 (2-acylglycerophosphoglycerol, n-C16:0) (EC 3.1.1.5), encoded by ERR1022479.contigs.RAST.CDS.5616 or ERR1022479.contigs.RAST.CDS.3652.
- 1-Acyl-sn-glycero-3-phosphoglycerol (n-C16:1) + H2O -> Glycerophosphoglycerol + H+ + Hexadecenoate (n-C16:1) in the cytosol. Lysophospholipase L1 (2-acylglycerophosphoglycerol, n-C16:1) (EC 3.1.1.5), encoded by ERR1022479.contigs.RAST.CDS.5616 or ERR1022479.contigs.RAST.CDS.3652.
- 1-Acyl-sn-glycero-3-phosphoglycerol (n-C18:0) + H2O -> Glycerophosphoglycerol + H+ + octadecanoate (n-C18:0) in the cytosol. Lysophospholipase L1 (2-acylglycerophosphoglycerol, n-C18:0) (EC 3.1.1.5), encoded by ERR1022479.contigs.RAST.CDS.5616 or ERR1022479.contigs.RAST.CDS.3652.
- 1-Acyl-sn-glycero-3-phosphoglycerol (n-C18:1) + H2O -> Glycerophosphoglycerol + H+ + octadecenoate (n-C18:1) in the cytosol. Lysophospholipase L1 (2-acylglycerophosphoglycerol, n-C18:1) (EC 3.1.1.5), encoded by ERR1022479.contigs.RAST.CDS.5616 or ERR1022479.contigs.RAST.CDS.3652.
- 2-dodecanoyl-sn-glycerol 3-phosphate + H2O -> laurate + Glycerol 3-phosphate + 2 H+ in the cytosol. Lysophospholipase L2 (2-acylglycerophosphotidate, n-C12:0) (EC 3.1.1.5), encoded by ERR1022479.contigs.RAST.CDS.5616 or ERR1022479.contigs.RAST.CDS.3652.
- 2-tetradecanoyl-sn-glycerol 3-phosphate + H2O -> Glycerol 3-phosphate + 2 H+ + tetradecanoate (n-C14:0) in the cytosol. Lysophospholipase L2 (2-acylglycerophosphotidate, n-C14:0) (EC 3.1.1.5), encoded by ERR1022479.contigs.RAST.CDS.5616 or ERR1022479.contigs.RAST.CDS.3652.
- 2-tetradec-7-enoyl-sn-glycerol 3-phosphate + H2O -> Glycerol 3-phosphate + 2 H+ + tetradecenoate (n-C14:1) in the cytosol. Lysophospholipase L2 (2-acylglycerophosphotidate, n-C14:1) (EC 3.1.1.5), encoded by ERR1022479.contigs.RAST.CDS.5616 or ERR1022479.contigs.RAST.CDS.3652.
- 2-hexadecanoyl-sn-glycerol 3-phosphate + H2O -> Glycerol 3-phosphate + 2 H+ + Hexadecanoate (n-C16:0) in the cytosol. Lysophospholipase L2 (2-acylglycerophosphotidate, n-C16:0) (EC 3.1.1.5), encoded by ERR1022479.contigs.RAST.CDS.5616 or ERR1022479.contigs.RAST.CDS.3652.
- 2-hexadec-9-enoyl-sn-glycerol 3-phosphate + H2O -> Glycerol 3-phosphate + 2 H+ + Hexadecenoate (n-C16:1) in the cytosol. Lysophospholipase L2 (2-acylglycerophosphotidate, n-C16:1) (EC 3.1.1.5), encoded by ERR1022479.contigs.RAST.CDS.5616 or ERR1022479.contigs.RAST.CDS.3652.
- 2-octadecanoyl-sn-glycerol 3-phosphate + H2O -> Glycerol 3-phosphate + 2 H+ + octadecanoate (n-C18:0) in the cytosol. Lysophospholipase L2 (2-acylglycerophosphotidate, n-C18:0) (EC 3.1.1.5), encoded by ERR1022479.contigs.RAST.CDS.5616 or ERR1022479.contigs.RAST.CDS.3652.
- 2-octadec-11-enoyl-sn-glycerol 3-phosphate + H2O -> Glycerol 3-phosphate + 2 H+ + octadecenoate (n-C18:1) in the cytosol. Lysophospholipase L2 (2-acylglycerophosphotidate, n-C18:1) (EC 3.1.1.5), encoded by ERR1022479.contigs.RAST.CDS.5616 or ERR1022479.contigs.RAST.CDS.3652.
- 2-Acyl-sn-glycero-3-phosphoethanolamine (n-C12:0) + H2O -> laurate + sn-Glycero-3-phosphoethanolamine + H+ in the cytosol. Lysophospholipase L2 (2-acylglycerophosphoethanolamine, n-C12:0) (EC 3.1.1.5), encoded by ERR1022479.contigs.RAST.CDS.5616 or ERR1022479.contigs.RAST.CDS.3652.
- 2-Acyl-sn-glycero-3-phosphoethanolamine (n-C14:0) + H2O -> sn-Glycero-3-phosphoethanolamine + H+ + tetradecanoate (n-C14:0) in the cytosol. Lysophospholipase L2 (2-acylglycerophosphoethanolamine, n-C14:0) (EC 3.1.1.5), encoded by ERR1022479.contigs.RAST.CDS.5616 or ERR1022479.contigs.RAST.CDS.3652.
- 2-Acyl-sn-glycero-3-phosphoethanolamine (n-C14:1) + H2O -> sn-Glycero-3-phosphoethanolamine + H+ + tetradecenoate (n-C14:1) in the cytosol. Lysophospholipase L2 (2-acylglycerophosphoethanolamine, n-C14:1) (EC 3.1.1.5), encoded by ERR1022479.contigs.RAST.CDS.5616 or ERR1022479.contigs.RAST.CDS.3652.
- 2-Acyl-sn-glycero-3-phosphoethanolamine (n-C16:0) + H2O -> sn-Glycero-3-phosphoethanolamine + H+ + Hexadecanoate (n-C16:0) in the cytosol. Lysophospholipase L2 (2-acylglycerophosphoethanolamine, n-C16:0) (EC 3.1.1.5), encoded by ERR1022479.contigs.RAST.CDS.5616 or ERR1022479.contigs.RAST.CDS.3652.
- 2-Acyl-sn-glycero-3-phosphoethanolamine (n-C16:1) + H2O -> sn-Glycero-3-phosphoethanolamine + H+ + Hexadecenoate (n-C16:1) in the cytosol. Lysophospholipase L2 (2-acylglycerophosphoethanolamine, n-C16:1) (EC 3.1.1.5), encoded by ERR1022479.contigs.RAST.CDS.5616 or ERR1022479.contigs.RAST.CDS.3652.
- 2-Acyl-sn-glycero-3-phosphoethanolamine (n-C18:0) + H2O -> sn-Glycero-3-phosphoethanolamine + H+ + octadecanoate (n-C18:0) in the cytosol. Lysophospholipase L2 (2-acylglycerophosphoethanolamine, n-C18:0) (EC 3.1.1.5), encoded by ERR1022479.contigs.RAST.CDS.5616 or ERR1022479.contigs.RAST.CDS.3652.
- 2-Acyl-sn-glycero-3-phosphoethanolamine (n-C18:1) + H2O -> sn-Glycero-3-phosphoethanolamine + H+ + octadecenoate (n-C18:1) in the cytosol. Lysophospholipase L2 (2-acylglycerophosphoethanolamine, n-C18:1) (EC 3.1.1.5), encoded by ERR1022479.contigs.RAST.CDS.5616 or ERR1022479.contigs.RAST.CDS.3652.
- 2-Acyl-sn-glycero-3-phosphoglycerol (n-C12:0) + H2O -> laurate + Glycerophosphoglycerol + H+ in the cytosol. Lysophospholipase L2 (2-acylglycerophosphoglycerol, n-C12:0) (EC 3.1.1.5), encoded by ERR1022479.contigs.RAST.CDS.5616 or ERR1022479.contigs.RAST.CDS.3652.
- 2-Acyl-sn-glycero-3-phosphoglycerol (n-C14:0) + H2O -> Glycerophosphoglycerol + H+ + tetradecanoate (n-C14:0) in the cytosol. Lysophospholipase L2 (2-acylglycerophosphoglycerol, n-C14:0) (EC 3.1.1.5), encoded by ERR1022479.contigs.RAST.CDS.5616 or ERR1022479.contigs.RAST.CDS.3652.
- 2-Acyl-sn-glycero-3-phosphoglycerol (n-C14:1) + H2O -> Glycerophosphoglycerol + H+ + tetradecenoate (n-C14:1) in the cytosol. Lysophospholipase L2 (2-acylglycerophosphoglycerol, n-C14:1) (EC 3.1.1.5), encoded by ERR1022479.contigs.RAST.CDS.5616 or ERR1022479.contigs.RAST.CDS.3652.
- 2-Acyl-sn-glycero-3-phosphoglycerol (n-C16:0) + H2O -> Glycerophosphoglycerol + H+ + Hexadecanoate (n-C16:0) in the cytosol. Lysophospholipase L2 (2-acylglycerophosphoglycerol, n-C16:0) (EC 3.1.1.5), encoded by ERR1022479.contigs.RAST.CDS.5616 or ERR1022479.contigs.RAST.CDS.3652.
- 2-Acyl-sn-glycero-3-phosphoglycerol (n-C16:1) + H2O -> Glycerophosphoglycerol + H+ + Hexadecenoate (n-C16:1) in the cytosol. Lysophospholipase L2 (2-acylglycerophosphoglycerol, n-C16:1) (EC 3.1.1.5), encoded by ERR1022479.contigs.RAST.CDS.5616 or ERR1022479.contigs.RAST.CDS.3652.
- 2-Acyl-sn-glycero-3-phosphoglycerol (n-C18:0) + H2O -> Glycerophosphoglycerol + H+ + octadecanoate (n-C18:0) in the cytosol. Lysophospholipase L2 (2-acylglycerophosphoglycerol, n-C18:0) (EC 3.1.1.5), encoded by ERR1022479.contigs.RAST.CDS.5616 or ERR1022479.contigs.RAST.CDS.3652.
- 2-Acyl-sn-glycero-3-phosphoglycerol (n-C18:1) + H2O -> Glycerophosphoglycerol + H+ + octadecenoate (n-C18:1) in the cytosol. Lysophospholipase L2 (2-acylglycerophosphoglycerol, n-C18:1) (EC 3.1.1.5), encoded by ERR1022479.contigs.RAST.CDS.5616 or ERR1022479.contigs.RAST.CDS.3652.

Subsystem: Glycerophospholipid metabolism